Pentose and glucuronate interconversions - Chitinophaga sp. XS-30
KEGG pathway chit00040
Organism: Chitinophaga sp. XS-30 (Prokaryotes > Bacteria > Bacteroidota > Chitinophaga)
Projected from a reference pathway through KEGG orthologs, so not all of it need apply to this organism.
Class: Metabolism > Carbohydrate metabolism

[Galacturonate degradation, bacteria, galacturonate => pyruvate + glyceraldehyde-3P (module M00631, complete in this genome)]
Step 1: D-Galacturonate <=> D-Tagaturonate (R01983, EC 5.3.1.12). Catalysed by glucuronate isomerase: uxaC (FW415_08315), uxaC (FW415_12125).
Step 2: D-Tagaturonate => D-Altronate. D-Altronate + NAD+ <=> D-Tagaturonate + NADH + H+ (R02555, EC 1.1.1.58). Catalysed by tagaturonate reductase: FW415_08310, FW415_12120.
Step 3: D-Altronate => 2-Dehydro-3-deoxy-D-gluconate. D-Altronate <=> 2-Dehydro-3-deoxy-D-gluconate + H2O (R01540, EC 4.2.1.7). Catalysed by altronate hydrolase: FW415_08335.
Step 4: 2-Dehydro-3-deoxy-D-gluconate <=> 2-Dehydro-3-deoxy-6-phospho-D-gluconate. ATP + 2-Dehydro-3-deoxy-D-gluconate <=> ADP + 2-Dehydro-3-deoxy-6-phospho-D-gluconate (R01541, EC 2.7.1.45). Catalysed by 2-dehydro-3-deoxygluconokinase: FW415_08320.
Step 5: 2-Dehydro-3-deoxy-6-phospho-D-gluconate <=> Pyruvate + D-Glyceraldehyde 3-phosphate. 2-Dehydro-3-deoxy-6-phospho-D-gluconate <=> D-Glyceraldehyde 3-phosphate + Pyruvate (R05605, EC 4.1.2.14). Catalysed by 2-dehydro-3-deoxyphosphogluconate aldolase / (4S)-4-hydroxy-2-oxoglutarate aldolase: eda (FW415_08325), FW415_16940.

[Further reactions]
- UDP-glucose <=> UDP-glucuronate. UDP-glucose + H2O + 2 NAD+ <=> UDP-glucuronate + 2 NADH + 2 H+ (R00286, EC 1.1.1.22). Catalysed by UDPglucose 6-dehydrogenase: FW415_05970, FW415_23360.
- Xylitol <=> D-Xylulose. Xylitol + NAD+ <=> D-Xylulose + NADH + H+ (R01896, EC 1.1.1.14). Catalysed by L-iditol 2-dehydrogenase: FW415_18380.
- D-Xylulose <=> D-Xylulose 5-phosphate. ATP + D-Xylulose <=> ADP + D-Xylulose 5-phosphate (R01639, EC 2.7.1.17). Catalysed by xylulokinase: FW415_21790.
- D-Glucuronate <=> D-Fructuronate (R01482, EC 5.3.1.12). Catalysed by glucuronate isomerase: uxaC.
- D-Mannonate <=> 2-Dehydro-3-deoxy-D-gluconate. D-Mannonate <=> 2-Dehydro-3-deoxy-D-gluconate + H2O (R05606, EC 4.2.1.8). Catalysed by mannonate dehydratase: uxuA (FW415_08025), uxuA (FW415_08890).
- L-Xylulose <=> L-Lyxose (R01906, EC 5.3.1.-). Catalysed by L-rhamnose isomerase / sugar isomerase: FW415_07740.
- 2,5-Dioxopentanoate => 2-Oxoglutarate. 2,5-Dioxopentanoate + NADP+ + H2O <=> 2-Oxoglutarate + NADPH + H+ (R00264, EC 1.2.1.26). Catalysed by 2,5-dioxopentanoate dehydrogenase: FW415_20290.
- D-Xylose <=> D-Xylulose (R01432, EC 5.3.1.5). Catalysed by xylose isomerase: xylA (FW415_08935), xylA (FW415_21785).
- 5-Dehydro-4-deoxy-D-glucuronate <=> (4S)-4,6-Dihydroxy-2,5-dioxohexanoate (R04383, EC 5.3.1.17). Catalysed by 4-deoxy-L-threo-5-hexosulose-uronate ketol-isomerase: kduI (FW415_08340).
- 4-Deoxy-L-threo-hex-4-enopyranuronate <=> 5-Dehydro-4-deoxy-D-glucuronate (R13196, EC 4.2.99.25). Catalysed by unsaturated pyranuronate lyase: FW415_15620.
- 2-Dehydro-3-deoxy-D-gluconate <=> (4S)-4,6-Dihydroxy-2,5-dioxohexanoate. 2-Dehydro-3-deoxy-D-gluconate + NAD+ <=> (4S)-4,6-Dihydroxy-2,5-dioxohexanoate + NADH + H+ (R01542, EC 1.1.1.127). Catalysed by 2-dehydro-3-deoxy-D-gluconate 5-dehydrogenase: FW415_08345.
- D-Ribulose 5-phosphate <=> D-Xylulose 5-phosphate (R01529, EC 5.1.3.1). Catalysed by ribulose-phosphate 3-epimerase: rpe (FW415_18960).
- D-Ribulose <=> D-Ribulose 5-phosphate. ATP + D-Ribulose <=> ADP + D-Ribulose 5-phosphate (R01526, EC 2.7.1.16, 2.7.1.47). Catalysed by L-ribulokinase: FW415_20250; D-ribulokinase: FW415_15165.
- L-Arabinose <=> L-Ribulose (R01761, EC 5.3.1.4). Catalysed by L-arabinose isomerase: FW415_01440, araA (FW415_20260).
- L-Ribulose <=> L-Ribulose 5-phosphate. ATP + L-Ribulose <=> ADP + L-Ribulose 5-phosphate (R02439, EC 2.7.1.16). Catalysed by L-ribulokinase: FW415_20250.
- L-Ribulose 5-phosphate <=> D-Xylulose 5-phosphate (R05850, EC 5.1.3.4). Catalysed by L-ribulose-5-phosphate 4-epimerase: araD (FW415_20255).

[Compounds on the reference map, across all species]
Pyruvate; 2-Oxoglutarate; UDP-glucose; D-Glucose 1-phosphate; Glycerone phosphate; Glycerol; UDP-glucuronate; D-Xylose; D-Glucuronate; D-Ribulose 5-phosphate; 2-Dehydro-3-deoxy-D-gluconate; D-Arabinose; D-Xylulose 5-phosphate; L-Arabinose; Glycolaldehyde; D-Ribulose; D-Xylulose; L-Xylulose; D-Galacturonate; Xylitol; 2,5-Dioxopentanoate; Pectate; Ribitol; D-Lyxose; D-Xylonate; L-Ribulose; D-Mannonate; L-Arabitol; D-Tagaturonate; 3-Dehydro-L-gulonate; Pectin; CDP-ribitol; L-Gulonate; D-Altronate; D-Fructuronate; D-Ribitol 5-phosphate; L-Ribulose 5-phosphate; L-Lyxose; D-Arabitol; D-Xylonolactone; Digalacturonate; L-Glyceraldehyde; D-Xylono-1,4-lactone; beta-D-Glucuronoside; L-Xylulose 5-phosphate; 2-Dehydro-3-deoxy-D-xylonate; 5-Dehydro-4-deoxy-D-glucuronate; (4S)-4,6-Dihydroxy-2,5-dioxohexanoate; (4R,5S)-4,5,6-Trihydroxy-2,3-dioxohexanoate; D-Glucuronate 1-phosphate; L-Xylonate; L-Lyxonate; 4-(4-Deoxy-alpha-D-gluc-4-enuronosyl)-D-galacturonate; L-Xylulose 1-phosphate; 3-Dehydro-L-gulonate 6-phosphate; L-Galactonate; 2-Dehydro-3-deoxy-L-galactonate; D-Ribulose 1-phosphate; 4-Deoxy-L-threo-hex-4-enopyranuronate

[Modules complete in this genome]
- Galacturonate degradation, bacteria, galacturonate => pyruvate + glyceraldehyde-3P (M00631)

[Related pathways]
- Glycolysis / Gluconeogenesis; Citrate cycle (TCA cycle); Pentose phosphate pathway; Galactose metabolism; Ascorbate and aldarate metabolism; Amino sugar and nucleotide sugar metabolism; Glycerolipid metabolism; Inositol phosphate metabolism; Riboflavin metabolism
